# Nucleotide excision repair - Psychrobacter sp. AntiMn-1
KEGG pathway psya03420
Organism: Psychrobacter sp. AntiMn-1 (Prokaryotes > Bacteria > other Gammaproteobacteria > Psychrobacter)
The steps and any description are KEGG's general ones. This genome's genes are matched to them by orthology.
Class: Genetic Information Processing > Replication and repair

Genes:
- AOT82_2751: transcription-repair coupling factor [K03723; EC 5.6.2.4]
- AOT82_1244: excision nuclease subunit A [K03701]
- AOT82_425: excinuclease ABC, A subunit [K03701]
- AOT82_888: excinuclease ABC subunit B [K03702]
- AOT82_2025: excinuclease ABC subunit C [K03703]
- AOT82_83: ATP-dependent DNA helicase [K03657; EC 5.6.2.4]
- AOT82_1325: DNA polymerase I [K02335; EC 2.7.7.7]
- AOT82_1398: NAD-dependent DNA ligase LigA [K01972; EC 6.5.1.2]
